Drug metabolism - other enzymes in Gardnerella vaginalis
Subsystem of 2702.147 (emmamglass/bacterialvaginosis_interactions), a genome-scale metabolic model of Gardnerella vaginalis. It holds 5 reactions and 4 genes.
The model file names no subsystems; reactions are grouped by the subsystem or pathway that their identifiers have in BiGG, VMH, KEGG or MetaCyc, so a group may be only a fragment of its pathway.
The model names genes by KEGG entries, such as gva:HMPREF0424_1133. These are probably homologs, not this organism's own genes.

reaction | equation | compartment | EC | gene rule | PMID
rxn11766_c: 6-Methylthiopurine 5'-Monophosphate Ribonucleotide:Diphosphate Phospho-D-Ribosyltransferase | 6-Methylmercaptopurine + PRPP <-> 6-Methylthioinosine-5'-monophosphate + PPi + H+ | cytosol | 2.4.2.8 | gva:HMPREF0424_1133 | -
rxn11765_c: 6-Thioinosine 5'-Monophosphate:Diphosphate Phospho-D-Ribosyltransferase | Mercaptopurine + PRPP <-> 6-Thioinosine 5'-monophosphate + PPi + H+ | cytosol | 2.4.2.8 | gva:HMPREF0424_1133 | -
rxn11768_c: 6-thioinosine 5'-monophosphate:NAD+ oxidoreductase | 6-Thioinosine 5'-monophosphate + H2O + NAD <-> 6-Thioxanthine 5'-monophosphate + NADH + H+ | cytosol | 1.1.1.205 | gva:HMPREF0424_1082 or gva:HMPREF0424_0814 | -
rxn11772_c: 6-Thioxanthine 5'-Monophosphate:L-Glutamine Amido-Ligase (Amp-Forming) | H2O + ATP + L-Glutamine + 6-Thioxanthine 5'-monophosphate <-> 6-Thioguanosine monophosphate + PPi + AMP + L-Glutamate + 3 H+ | cytosol | 6.3.5.2 | gva:HMPREF0424_0626 | -
rxn11773_c: 6-Thioguanosine Monophosphate:Diphosphate Phospho-D-Ribosyltransferase | Thioguanine + PRPP <-> 6-Thioguanosine monophosphate + PPi + H+ | cytosol | 2.4.2.8 | gva:HMPREF0424_1133 | -